Fructose and mannose metabolism in Sulcia muelleri (strain GWSS)
Subsystem of Path2Models BMID000000141135, a genome-scale metabolic model of Sulcia muelleri (strain GWSS). It holds 1 reaction.
The model assigns no subsystems; reactions are grouped by the KEGG pathway of their KEGG reaction, so a group may be only a fragment of its pathway. Arrows are two-way because the pipeline did not curate directions.

1. D-glyceraldehyde-3-phosphate aldose-ketose-isomerase (MNXR5115_i), EC 5.3.1.1
   glycerone phosphate <=> D-glyceraldehyde 3-phosphate  (intracellular)
   KEGG R01015